One subsystem of Clostridium_acetobutylicum_ATCC_824_SEED_model (Waschina/gapseqEval), a genome-scale metabolic model of Clostridium acetobutylicum ATCC 824: 3 reactions.
The model file names no subsystems; reactions are grouped by the subsystem or pathway that their identifiers have in BiGG, VMH, KEGG or MetaCyc, so a group may be only a fragment of its pathway.

reaction | equation | compartment | EC | gene rule | PMID
ATP L methionine S adenosyltransferase | H2O + ATP + L-Methionine <-> H+ + PPi + S-Adenosyl-L-methionine + Phosphate | cytosol_0 | 2.5.1.6 | unknown gene | -
S-Adenosyl-L-methionine:L-homocysteine S-methyltransferase | H+ + S-Adenosyl-homocysteine + L-Methionine -> S-Adenosyl-L-methionine + Homocysteine | cytosol_0 | 2.1.1.10 | unknown gene | -
S adenosyl L methionine methylthioadenosine lyase 1 aminocyclopropane 1 carboxylate forming | 5-Methylthioadenosine + H+ + 1-Aminocyclopropane-1-carboxylate -> S-Adenosyl-L-methionine | cytosol_0 | 4.4.1.14 | unknown gene | -

Subsystem: Cysteine and methionine metabolism